# Lipopolysaccharide biosynthesis - Cupriavidus sp. P-10
KEGG pathway cupp00540
Organism: Cupriavidus sp. P-10 (Prokaryotes > Bacteria > Betaproteobacteria > Cupriavidus)
Derived from the reference map by orthology, which does not show that the pathway is active here.
Only part of this genome's gene assignments is listed here.
Class: Metabolism > Glycan biosynthesis and metabolism

Lipopolysaccharide (LPS) is the major component of the outer membrane of Gram-negative bacteria consisting of three domains: a hydrophobic anchor called lipid A, a non-repeating core oligosaccharide (OS) and a repetitive glycan polymer called O-antigen or O-polysaccharide (O-PS). The enzymes for the biosynthesis of lipid A are well conserved among Gram-negative bacterial species. The core OS connecting lipid A with O-antigen is divided into inner and outer parts. Five core types, K-12 and R1-R4, are identified in Escherichia coli, with the common inner part composed of Kdo (ketodeoxyoctulosonic acid) and Hep (heptose) residues and the outer part made of various sugar residues. O-antigen is the most variable part used for serotyping of pathogenic Escherichia coli, where about 170 types are known. All three domains are involved in toxicity, pathogenicity, antimicrobial resistance and other activities.

Reactions:
- UDP-N-acetyl-alpha-D-glucosamine => UDP-3-O-(3-hydroxytetradecanoyl)-N-acetylglucosamine. (3R)-3-Hydroxytetradecanoyl-[acyl-carrier protein] + UDP-N-acetyl-alpha-D-glucosamine <=> Acyl-carrier protein + UDP-3-O-(3-hydroxytetradecanoyl)-N-acetylglucosamine (R04567, EC 2.3.1.129). Catalysed by UDP-N-acetylglucosamine acyltransferase: lpxA (CTP10_R17640).
- UDP-3-O-(3-hydroxytetradecanoyl)-D-glucosamine => UDP-2,3-bis(3-hydroxytetradecanoyl)glucosamine. UDP-3-O-(3-hydroxytetradecanoyl)-D-glucosamine + (3R)-3-Hydroxytetradecanoyl-[acyl-carrier protein] <=> UDP-2,3-bis(3-hydroxytetradecanoyl)glucosamine + Acyl-carrier protein (R04550, EC 2.3.1.191). Catalysed by UDP-3-O-[3-hydroxymyristoyl] glucosamine N-acyltransferase: lpxD (CTP10_R17660).
- UDP-2,3-bis(3-hydroxytetradecanoyl)glucosamine + Lipid X => Lipid A disaccharide. UDP-2,3-bis(3-hydroxytetradecanoyl)glucosamine + Lipid X <=> UDP + Lipid A disaccharide (R04606, EC 2.4.1.182). Catalysed by lipid-A-disaccharide synthase: lpxB (CTP10_R17630).
- 2,3,2'3'-Tetrakis(3-hydroxytetradecanoyl)-D-glucosaminyl-1,6-beta-D-glucosamine 1,4'-bisphosphate => 3-Deoxy-D-manno-octulosonyl-lipid IV(A). 2,3,2'3'-Tetrakis(3-hydroxytetradecanoyl)-D-glucosaminyl-1,6-beta-D-glucosamine 1,4'-bisphosphate + CMP-3-deoxy-D-manno-octulosonate <=> 3-Deoxy-D-manno-octulosonyl-lipid IV(A) + CMP (R04658, EC 2.4.99.12). Catalysed by 3-deoxy-D-manno-octulosonic-acid transferase: waaA (CTP10_R25440).
- 3-Deoxy-D-manno-octulosonyl-lipid IV(A) => KDO2-lipid IVA. 3-Deoxy-D-manno-octulosonyl-lipid IV(A) + CMP-3-deoxy-D-manno-octulosonate <=> KDO2-lipid IVA + CMP (R05074, EC 2.4.99.13). Catalysed by 3-deoxy-D-manno-octulosonic-acid transferase: waaA.
- KDO2-lipid A => (S)-2-Hydroxymyristate-modified lipid A. KDO2-lipid A + 2-Oxoglutarate + Oxygen <=> (S)-2-Hydroxymyristate-modified lipid A + Succinate + CO2 (R12210, EC 1.14.11.-). Catalysed by beta-hydroxylase: lpxO (CTP10_R08550).
- 3-Deoxy-D-manno-octulosonyl-lipid IV(A) + CMP-3-deoxy-D-manno-octulosonate <=> Di[3-deoxy-D-manno-octulosonyl]-lipid IV(A) + CMP (R06285, EC 2.4.99.13). Catalysed by 3-deoxy-D-manno-octulosonic-acid transferase: waaA.

Other genes on the map:
- waaF (CTP10_R05200): lipopolysaccharide heptosyltransferase II [K02843; EC 2.4.99.24]
